Organism: Homo sapiens
Category: Metabolic

## Description
A triglyceride (TG, triacylglycerol, TAG, or triacylglyceride) is an ester derived from glycerol and three fatty acids. Triglycerides are the main constituents of body fat in humans and other animals, as well as vegetable fat. They are also present in the blood to enable the bidirectional transference of adipose fat and blood glucose from the liver, and are a major component of human skin oils. (Wikipedia) De novo biosynthesis of triglycerides is also known as the phosphatidic acid pathway, and it is mainly associated with the liver and adipose tissue. All membrane-localized enzymes are coloured dark green in the image. First, dihydroxyacetone phosphate (or glycerone phosphate) from glycolysis is used by the cytosolic enzyme glycerol-3-phosphate dehydrogenase [NAD(+)] to synthesize sn-glycerol 3-phosphate. Second, the mitochondrial outer membrane enzyme glycerol-3-phosphate acyltransferase esterifies an acyl-group to the sn-1 position of sn-glycerol 3-phosphate to form 1-acyl-sn-glycerol 3-phosphate (lysophosphatidic acid or LPA). The next three steps are localized to the endoplasmic reticulum membrane. The enzyme 1-acyl-sn-glycerol-3-phosphate acyltransferase converts LPA into phosphatidic acid (1,2-diacyl-sn-glycerol 3-phosphate) by esterifying an acyl-group to the sn-2 position of the glycerol backbone. Next, magnesium-dependent phosphatidate phosphatase catalyzes the conversion of phosphatidic acid into diacylglycerol. Last, the enzyme diacylglycerol O-acyltransferase synthesizes triacylglycerol from diacylglycerol and a fatty acyl-CoA.

## Proteins
Glycerol-3-phosphate acyltransferase 1, mitochondrial (GPAM, Q9HCL2); Glycerol-3-phosphate dehydrogenase [NAD(+)], cytoplasmic (GPD1, P21695); 1-acyl-sn-glycerol-3-phosphate acyltransferase alpha (AGPAT1, Q99943); Diacylglycerol O-acyltransferase 1 (DGAT1, O75907); Phosphatidate phosphatase LPIN1 (LPIN1, Q14693)

## Metabolites
Coenzyme A; DG(15:0/15:0/0:0); Dihomo-gamma-Linolenoyl-CoA; Dihydroxyacetone phosphate; Glycerol 3-phosphate; Hydrogen Ion; LPA(15:0/0:0); NAD; NADH; PA(15:0/15:0); Pentadecanoyl-CoA; Phosphate; TG(15:0/15:0/20:3(8Z,11Z,14Z)); Water

## Steps
1. NADH + Dihydroxyacetone phosphate + Hydrogen Ion => NAD + Glycerol 3-phosphate; catalysed by Glycerol-3-phosphate dehydrogenase [NAD(+)], cytoplasmic (GPD1)
2. Pentadecanoyl-CoA + Glycerol 3-phosphate => Coenzyme A + LPA(15:0/0:0); catalysed by Glycerol-3-phosphate acyltransferase 1, mitochondrial (GPAM)
3. Pentadecanoyl-CoA + LPA(15:0/0:0) => Coenzyme A + PA(15:0/15:0); catalysed by 1-acyl-sn-glycerol-3-phosphate acyltransferase alpha (AGPAT1)
4. Water + PA(15:0/15:0) => Phosphate + DG(15:0/15:0/0:0); catalysed by Phosphatidate phosphatase LPIN1 (LPIN1)
5. Dihomo-gamma-Linolenoyl-CoA + DG(15:0/15:0/0:0) => Coenzyme A + TG(15:0/15:0/20:3(8Z,11Z,14Z)); catalysed by Diacylglycerol O-acyltransferase 1 (DGAT1)

## Linked pathways
Glycolysis via Dihydroxyacetone phosphate

## References
PMID 18238778, PMID 21873652, PMID 16214399, PMID 8944226, PMID 24549054, PMID 7772607, PMID 14702039, PMID 17974005

Pathway: De Novo Triacylglycerol Biosynthesis TG(15:0/15:0/20:3(8Z,11Z,14Z)) (SMP0032626, PW033526)